Pathway: Selenocompound metabolism - Thermotoga maritima Tma200
KEGG pathway tmx00450
Organism: Thermotoga maritima Tma200 (Prokaryotes > Bacteria > Thermotogota > Thermotoga)
Projected from a reference pathway through KEGG orthologs, so not all of it need apply to this organism.
Class: Metabolism > Metabolism of other amino acids

## Reactions
* L-Selenocysteine => L-Alanine + Hydrogen selenide. L-Selenocysteine + Reduced acceptor <=> Hydrogen selenide + L-Alanine + Acceptor (R03599, EC 4.4.1.16). Catalysed by cysteine desulfurase / selenocysteine lyase: THMC_1397.
* Selenohomocysteine => L-Selenomethionine. Selenohomocysteine + 5-Methyltetrahydropteroyltri-L-glutamate <=> L-Selenomethionine + Tetrahydropteroyltri-L-glutamate (R09365, EC 2.1.1.13, 2.1.1.14). Catalysed by 5-methyltetrahydrofolate--homocysteine methyltransferase: THMC_0275; 5-methyltetrahydropteroyltriglutamate--homocysteine methyltransferase: THMC_1312.
* L-Selenomethionine => Selenomethionyl-tRNA(Met). ATP + L-Selenomethionine + tRNA(Met) <=> AMP + Diphosphate + Selenomethionyl-tRNA(Met) (R04773, EC 6.1.1.10). Catalysed by methionyl-tRNA synthetase: THMC_1107.
* Selenite => Hydrogen selenide. Hydrogen selenide + 3 NADP+ + 3 H2O <=> Selenite + 3 NADPH + 5 H+ (R03596, EC 1.8.1.9). Catalysed by thioredoxin reductase (NADPH): THMC_0129, THMC_0891.
* Methylselenic acid => Methaneselenol. 2 NADPH + 2 H+ + Methylselenic acid <=> 2 NADP+ + 2 H2O + Methaneselenol (R09372, EC 1.8.1.9). Catalysed by thioredoxin reductase (NADPH): THMC_0129, THMC_0891.
